Central Metabolism in Bacillus persicus B48 IBRC M 10115 DSM 25386 CECT 8001
Subsystem of EMBL GEMs Bacillus persicus B48 IBRC M 10115 DSM 25386 CECT 8001, a genome-scale metabolic model of Bacillus persicus B48 IBRC M 10115 DSM 25386 CECT 8001. It holds 3 reactions and 6 genes.
The model file names no subsystems; reactions are grouped by the subsystem or pathway that their identifiers have in BiGG, VMH, KEGG or MetaCyc, so a group may be only a fragment of its pathway.

reaction | equation | compartment | EC | gene rule | PMID
Inositol 2-dehydrogenase | Myo-Inositol + NAD+ -> H+ + NADH + 2-Inosose | cytosol | 1.1.1.18 | WP_090743422.1 | -
3-oxoacid CoA-transferase (Succinyl-CoA: acetoacetate) | Acetoacetate + Succinyl-CoA -> Acetoacetyl-CoA + Succinate | cytosol | 2.8.3.5 | WP_090741710.1 or WP_090746169.1 or (WP_090747030.1 and WP_090747033.1) | -
Pyruvate,phosphate dikinase. | ATP + Phosphate + Pyruvate -> AMP + H+ + Phosphoenolpyruvate + Diphosphate | cytosol | 2.7.9.1 | WP_090740222.1 | -